Reactions with no subsystem in Lactobacillus taiwanensis (part 1 of 2)
Subsystem of Lactobacillus taiwanensis strain 114e (Tjmoutinho/Lactobacillus), a genome-scale metabolic model of Lactobacillus taiwanensis. It holds 245 reactions and 173 genes.

reaction | equation | compartment | EC | gene rule | PMID
rxn00390_c: N-Acyl-L-aspartate amidohydrolase | H2O + N-Acyl-L-aspartate <=> L-Aspartate + Carboxylic acid | cytosol | 3.5.1.15 | 508451_._14_._peg_._1045 | -
rxn12637_c: aminopeptidase | H2O + gly-asp-L <=> Glycine + L-Aspartate | cytosol | 3.4.13.18 | 508451_._14_._peg_._1667 or 508451_._14_._peg_._878 | -
rxn12846_c: Gly-Phe aminopeptidase | H2O + Gly-Phe <=> Glycine + L-Phenylalanine | cytosol | 3.4.11.2 | 508451_._14_._peg_._1667 or 508451_._14_._peg_._878 | -
rxn12641_c: aminopeptidase | H2O + L-alanylglycine <=> Glycine + L-Alanine | cytosol | 3.4.13.18 | 508451_._14_._peg_._1667 or 508451_._14_._peg_._878 | -
rxn12847_c: Gly-Try aminopeptidase | H2O + Gly-Tyr <=> Glycine + L-Tyrosine | cytosol | 3.4.11.2 | 508451_._14_._peg_._1667 or 508451_._14_._peg_._878 | -
rxn12646_c: aminopeptidase | H2O + Gly-Gln <=> Glycine + L-Glutamine | cytosol | 3.4.13.18 | 508451_._14_._peg_._1667 or 508451_._14_._peg_._878 | -
rxn12844_c: Gly-Cys aminopeptidase | H2O + Gly-Cys <=> Glycine + L-Cysteine | cytosol | 3.4.11.2 | 508451_._14_._peg_._1667 or 508451_._14_._peg_._878 | -
rxn12634_c: methionyl aminopeptidase | H2O + gly-glu-L <=> L-Glutamate + Glycine | cytosol | - | 508451_._14_._peg_._1667 or 508451_._14_._peg_._878 | -
rxn01210_c: 10-Formyltetrahydrofolate:L-glutamate ligase (ADP-forming) | ATP + L-Glutamate + 10-Formyltetrahydrofolate => ADP + Phosphate + H+ + 10-Formyl-THF-L-glutamate | cytosol | 6.3.2.12, 6.3.2.17 | 508451_._14_._peg_._770 and 508451_._14_._peg_._770 | -
rxn12640_c: methionyl aminopeptidase | H2O + ala-L-glu-L <=> L-Glutamate + L-Alanine | cytosol | - | 508451_._14_._peg_._1667 or 508451_._14_._peg_._878 | -
rxn02339_c: 4-Hydroxy-L-glutamate:2-oxoglutarate aminotransferase | 2-Oxoglutarate + 4-Hydroxy-L-glutamate <=> L-Glutamate + 4-Hydroxy-2-oxoglutarate | cytosol | 2.6.1.23 | 508451_._14_._peg_._724 | -
rxn00181_c: ATP:L-glutamate 1-phosphotransferase | ATP + L-Glutamate + H+ <=> ADP + L-Glutamyl 1-phosphate | cytosol | 2.7.2.13 | 508451_._14_._peg_._681 | -
bio1: GramPositiveBiomass auto biomass | 41.2914 ATP + 0.00793966 NAD + 0.00793966 NADP + 0.00793966 CoA + 0.00793966 FAD + 0.00793966 Pyridoxal phosphate + 0.00793966 S-Adenosyl-L-methionine + 0.261005 L-Glutamate + 0.00793966 Heme + 0.00793966 Mn2+ + 0.409331 Glycine + 0.00793966 Zn2+ + 0.267561 L-Alanine + 0.0424026 GTP + 0.323695 L-Lysine + 0.148326 L-Aspartate + 0.00793966 GSH + 0.00793966 Sulfate + 0.193398 L-Arginine + 0.0261242 CTP + 0.261005 L-Glutamine + 0.216753 L-Serine + 0.00793966 TPP + 0.00793966 Cu2+ + 0.113498 L-Methionine + 0.0282247 UTP + 0.00793966 Ca2+ + 0.0544956 L-Tryptophan + 0.176189 L-Phenylalanine + 41.257 H+ + 0.11104 L-Tyrosine + 0.056954 L-Cysteine + 0.00793966 Tetrahydrofolate + 0.00793966 Cl- + 0.34746 L-Leucine + 0.0177205 dATP + 0.00793966 Putrescine + 0.0819482 L-Histidine + 0.161028 L-Proline + 0.148326 L-Asparagine + 0.00793966 Co2+ + 0.307716 L-Valine + 0.186842 L-Threonine + 0.00793966 Calomide + 0.00793966 10-Formyltetrahydrofolate + 0.00793966 K+ + 0.00793966 Riboflavin + 0.00915727 dGTP + 0.00793966 Mg + 0.00793966 Spermidine + 0.270429 L-Isoleucine + 0.00793966 5-Methyltetrahydrofolate + 0.00915727 dCTP + 0.0177205 TTP + 0.00793966 Siroheme + 0.00180606 Bactoprenyl diphosphate + 0.00793966 Fe2+ + 0.00793966 fe3 + 0.00180606 tcam + 0.00793966 ACP + 0.00793966 2-Demethylmenaquinone 8 + 0.00793966 Menaquinone 8 + 0.00858713 phosphatidylethanolamine dioctadecanoyl + 0.00858713 Phosphatidylglycerol dioctadecanoyl + 0.00793966 Ubiquinone-8 + 0.00180606 Peptidoglycan polymer (n subunits) + 0.00180606 glycerol teichoic acid (n=45), linked, unsubstituted + 0.00180606 glycerol teichoic acid (n=45), linked, D-ala substituted + 0.00180606 glycerol teichoic acid (n=45), linked, glucose substituted + 0.00858713 Diisoheptadecanoylphosphatidylethanolamine + 0.00858713 Dianteisoheptadecanoylphosphatidylethanolamine + 0.00858713 Diisoheptadecanoylphosphatidylglycerol + 0.00858713 Dianteisoheptadecanoylphosphatidylglycerol + 0.00180606 Stearoyllipoteichoic acid (n=24), linked, unsubstituted + 0.00180606 Isoheptadecanoyllipoteichoic acid (n=24), linked, unsubstituted + 0.00180606 Anteisoheptadecanoyllipoteichoic acid (n=24), linked, unsubstituted + 0.00180606 Stearoyllipoteichoic acid (n=24), linked, glucose substituted + 0.00180606 Isoheptadecanoyllipoteichoic acid (n=24), linked, glucose substituted + 0.00180606 Anteisoheptadecanoyllipoteichoic acid (n=24), linked, glucose substituted + 0.00180606 Stearoyllipoteichoic acid (n=24), linked, N-acetyl-D-glucosamine + 0.00180606 Isoheptadecanoyllipoteichoic acid (n=24), linked, N-acetyl-D-glucosamine + 0.00180606 Anteisoheptadecanoyllipoteichoic acid (n=24), linked, N-acetyl-D-glucosamine + 0.00180606 Stearoyllipoteichoic acid (n=24), linked, D-alanine substituted + 0.00180606 Isoheptadecanoyllipoteichoic acid (n=24), linked, D-alanine substituted + 0.00180606 Anteisoheptadecanoyllipoteichoic acid (n=24), linked, D-alanine substituted + 0.00858713 Stearoylcardiolipin (B. subtilis) + 0.00858713 Isoheptadecanoylcardiolipin (B. subtilis) + 0.00858713 Anteisoheptadecanoylcardiolipin (B. subtilis) + Protein biosynthesis + DNA replication + RNA transcription => 45.354 H2O + 41.257 ADP + 41.2491 Phosphate + 0.184902 PPi + 0.00793966 Dimethylbenzimidazole + 0.00793966 Cobinamide + Biomass + 0.00793966 apo-ACP + 0.00722423 Peptidoglycan polymer (n-1 subunits) | cytosol | - | - | -
rxn10199_c: Peptidoglycan subunit synthesis | Undecaprenyl-diphospho-N-acetylmuramoyl--N-acetylglucosamine-L-ala-D-glu-meso-2-6-diaminopimeloyl-D-ala-D-ala + Peptidoglycan polymer (n-1 subunits) <=> Bactoprenyl diphosphate + Peptidoglycan polymer (n subunits) | cytosol | - | 508451_._14_._peg_._1119 or 508451_._14_._peg_._1690 or 508451_._14_._peg_._547 | -
rxn10195_c: Teichoic acid (glucose substituted) export | Prenol-45n teichoic acid-glucose substituted + Peptidoglycan polymer (n-1 subunits) => H+ + Undecaprenylphosphate + glycerol teichoic acid (n=45), linked, glucose substituted | cytosol | 3.6.3.40 | - | -
rxn10194_c: Teichoic acid (unsubstituted) export | Prenol-45n teichoic acid + Peptidoglycan polymer (n-1 subunits) => H+ + Undecaprenylphosphate + glycerol teichoic acid (n=45), linked, unsubstituted | cytosol | 3.6.3.40 | - | -
rxn10196_c: Teichoic acid (D-alanine substituted) export | Prenol-45n teichoic acid-alanine substituted + Peptidoglycan polymer (n-1 subunits) => H+ + Undecaprenylphosphate + glycerol teichoic acid (n=45), linked, D-ala substituted | cytosol | 3.6.3.40 | - | -
rxn12644_c: methionyl aminopeptidase | H2O + ala-L-Thr-L <=> L-Alanine + L-Threonine | cytosol | - | 508451_._14_._peg_._1667 or 508451_._14_._peg_._878 | -
rxn12639_c: aminopeptidase | H2O + Ala-Gln <=> L-Alanine + L-Glutamine | cytosol | 3.4.13.18 | 508451_._14_._peg_._1667 or 508451_._14_._peg_._878 | -
rxn12633_c: aminopeptidase | H2O + ala-L-asp-L <=> L-Alanine + L-Aspartate | cytosol | 3.4.13.18 | 508451_._14_._peg_._1667 or 508451_._14_._peg_._878 | -
rxn12642_c: aminopeptidase | H2O + Ala-His <=> L-Alanine + L-Histidine | cytosol | 3.4.13.18 | 508451_._14_._peg_._1667 or 508451_._14_._peg_._878 | -
rxn12636_c: methionyl aminopeptidase | H2O + H+ + met-L-ala-L <=> L-Alanine + L-Methionine | cytosol | - | 508451_._14_._peg_._1667 or 508451_._14_._peg_._878 | -
rxn12635_c: aminopeptidase | H2O + Gly-Met <=> Glycine + L-Methionine | cytosol | 3.4.13.18 | 508451_._14_._peg_._1667 or 508451_._14_._peg_._878 | -
rxn12845_c: Gly-Leu aminopeptidase | H2O + Gly-Leu <=> Glycine + L-Leucine | cytosol | 3.4.11.2 | 508451_._14_._peg_._1667 or 508451_._14_._peg_._878 | -
rxn03094_c: Glycodeoxycholate amidohydrolase | H2O + Glycodeoxycholate <=> Glycine + Deoxycholate | cytosol | 3.5.1.24 | 508451_._14_._peg_._1847 | -
rxn12645_c: methionyl aminopeptidase | H2O + gly-asn-L <=> Glycine + L-Asparagine | cytosol | - | 508451_._14_._peg_._1667 or 508451_._14_._peg_._878 | -
rxn03095_c: Taurodeoxycholate amidohydrolase | H2O + Taurodeoxycholate <=> Taurine + Deoxycholate | cytosol | 3.5.1.24 | 508451_._14_._peg_._1847 | -
rxn09310_c: thiazole phosphate synthesis | ATP + L-Tyrosine + L-Cysteine + 1-deoxy-D-xylulose5-phosphate => H2O + CO2 + PPi + AMP + L-Alanine + 2 H+ + 4-Methyl-5--2-phosphoethyl-thiazole + 4-Hydroxy-benzylalcohol | cytosol | - | 508451_._14_._peg_._797 | -
rxn06062_c: O-Acylcarnitine acylhydrolase | H2O + O-Acylcarnitine <=> Carboxylic acid + H+ + Carnitine | cytosol | 3.1.1.28 | 508451_._14_._peg_._635 | -
rxn07056_c: rxn07056 | H2O + Amide <=> NH3 + Carboxylic acid | cytosol | 3.5.1.1, 3.5.1.12, 3.5.1.19 | 508451_._14_._peg_._384 | -
rxn10297_c: isohexadecanoyl-lipoteichoic acid synthesis (n=24), linked, unsubstituted | 24 CDPglycerol + Diglucosyl-1,2 diisohexadecanoylglycerol <=> 24 CMP + 24 H+ + Isohexadecanoyllipoteichoic acid (n=24), linked, unsubstituted | cytosol | 2.7.8.12 | 508451_._14_._peg_._1842 | -
rxn10324_c: isohexadecanoyl-lipoteichoic acid synthesis (n=24), unlinked, D-alanine substituted | 24 ATP + 24 D-Alanine + Isohexadecanoyllipoteichoic acid (n=24), linked, unsubstituted => 24 PPi + 24 AMP + 48 H+ + Isohexadecanoyllipoteichoic acid (n=24), linked, D-alanine substituted | cytosol | - | 508451_._14_._peg_._1897 | -
rxn10306_c: isohexadecanoyl-lipoteichoic acid synthesis (n=24), linked, glucose substituted | 24 UDP-glucose + Isohexadecanoyllipoteichoic acid (n=24), linked, unsubstituted <=> 24 UDP + Isohexadecanoyllipoteichoic acid (n=24), linked, glucose substituted | cytosol | 2.4.1.52 | 508451_._14_._peg_._1831 | -
rxn13783_c: DNA replication | => DNA replication | cytosol | - | (508451_._14_._peg_._1178 or 508451_._14_._peg_._1467) and 508451_._14_._peg_._1351 and 508451_._14_._peg_._1352 and 508451_._14_._peg_._1433 and 508451_._14_._peg_._1453 and 508451_._14_._peg_._1460 and 508451_._14_._peg_._1461 and 508451_._14_._peg_._1750 and 508451_._14_._peg_._1756 and 508451_._14_._peg_._1848 and 508451_._14_._peg_._442 and 508451_._14_._peg_._444 and 508451_._14_._peg_._445 and 508451_._14_._peg_._448 and 508451_._14_._peg_._449 and 508451_._14_._peg_._571 and 508451_._14_._peg_._816 and 508451_._14_._peg_._891 and 508451_._14_._peg_._912 | -
rxn00771_c: ATP:D-ribose-5-phosphate 1-phosphotransferase | ATP + H+ + ribose-5-phosphate <=> ADP + Ribose 1,5-bisphosphate | cytosol | 2.7.1.18 | 508451_._14_._peg_._739 | -
rxn10225_c: isohexadecanoyl-phosphatidate cytidylyltransferase | CTP + 1,2-diisohexadecanoyl-sn-glycerol 3-phosphate <=> PPi + H+ + CDP-1,2-diisohexadecanoylglycerol | cytosol | 2.7.7.41 | 508451_._14_._peg_._937 | -
rxn10264_c: isohexadecanoyl-CDPdiacylglycerol:sn-glycerol-3-phosphate 3-phosphatidyltransferase | Glycerol-3-phosphate + CDP-1,2-diisohexadecanoylglycerol <=> CMP + Diisohexadecanoylphosphatidylglycerophosphate | cytosol | 2.7.8.5 | 508451_._14_._peg_._645 | -
rxn03463_c: rxn03463 | CMP-N-acetylneuraminate + GT1a <=> CMP + H+ + GQ1 | cytosol | 2.4.99.8 | 508451_._14_._peg_._885 | -
rxn03465_c: Acylneuraminyl hydrolase | Neu5Ac + GT1b <=> H2O + GQ1 | cytosol | 3.2.1.18 | 508451_._14_._peg_._222 | -
rxn00816_c: Lactose galactohydrolase | H2O + LACT <=> D-Glucose + Galactose | cytosol | 3.2.1.108, 3.2.1.23 | 508451_._14_._peg_._662 or 508451_._14_._peg_._665 or 508451_._14_._peg_._661 or 508451_._14_._peg_._665 | -
rxn08934_c: Maltodextrin glucosidase (maltopentaose) | H2O + Maltopentaose <=> D-Glucose + Maltotetraose | cytosol | - | 508451_._14_._peg_._205 | -
rxn08935_c: Maltodextrin glucosidase (maltohexaose) | H2O + Maltohexaose <=> D-Glucose + Maltopentaose | cytosol | - | 508451_._14_._peg_._205 | -
rxn08933_c: Maltodextrin glucosidase (maltotetraose) | H2O + Maltotetraose <=> D-Glucose + Amylotriose | cytosol | - | 508451_._14_._peg_._205 | -
rxn00223_c: D-glucose aldose-ketose-isomerase | D-Glucose <=> D-Fructose | cytosol | 5.3.1.5 | 508451_._14_._peg_._731 | -
rxn00547_c: ATP:D-fructose 6-phosphotransferase | ATP + D-Fructose <=> ADP + H+ + D-fructose-6-phosphate | cytosol | 2.7.1.1, 2.7.1.4 | 508451_._14_._peg_._436 | -
rxn00557_c: ITP:D-fructose-6-phosphate 1-phosphotransferase | ITP + D-fructose-6-phosphate <=> H+ + IDP + D-fructose-1,6-bisphosphate | cytosol | 2.7.1.11 | 508451_._14_._peg_._494 or 508451_._14_._peg_._495 | -
rxn00556_c: UTP:D-fructose-6-phosphate 1-phosphotransferase | UTP + D-fructose-6-phosphate <=> UDP + H+ + D-fructose-1,6-bisphosphate | cytosol | 2.7.1.11 | 508451_._14_._peg_._494 or 508451_._14_._peg_._495 | -
rxn04043_c: ADP:D-fructose-6-phosphate 1-phosphotransferase | ADP + D-fructose-6-phosphate <=> AMP + 2 H+ + D-fructose-1,6-bisphosphate | cytosol | 2.7.1.146 | 508451_._14_._peg_._1646 | -
rxn00554_c: CTP:D-fructose-6-phosphate 1-phosphotransferase | CTP + D-fructose-6-phosphate <=> H+ + CDP + D-fructose-1,6-bisphosphate | cytosol | 2.7.1.11 | 508451_._14_._peg_._494 or 508451_._14_._peg_._495 | -
rxn00559_c: D-mannose-6-phosphate aldose-ketose-isomerase | D-mannose-6-phosphate <=> D-fructose-6-phosphate | cytosol | 5.3.1.8 | 508451_._14_._peg_._725 | -
rxn00558_c: D-glucose-6-phosphate aldose-ketose-isomerase | D-glucose-6-phosphate <=> D-fructose-6-phosphate | cytosol | 5.3.1.9 | 508451_._14_._peg_._731 | -
rxn08936_c: Maltodextrin glucosidase (maltoheptaose) | H2O + Maltoheptaose <=> D-Glucose + Maltohexaose | cytosol | - | 508451_._14_._peg_._205 | -
rxn09978_c: beta-glucosidase (methyl-alpha-D-glucoside) | H2O + alpha-Methyl-D-glucoside <=> D-Glucose + Methanol | cytosol | 3.2.1.21 | 508451_._14_._peg_._222 | -
rxn09979_c: beta-glucosidase | H2O + beta-Methylglucoside <=> D-Glucose + Methanol | cytosol | 3.2.1.21 | 508451_._14_._peg_._222 | -
rxn03462_c: Gal-beta1->3GalNAc-beta1->4Gal-beta1->4Glc-beta1->1'Cer galactohydrolase | H2O + GA1 <=> Galactose + GA2 | cytosol | 3.2.1.23 | 508451_._14_._peg_._665 | -
rxn06752_c: rxn06752 | H2O + GM2 <=> Neu5Ac + GA2 | cytosol | 3.2.1.18 | 508451_._14_._peg_._222 | -
rxn06394_c: rxn06394 | Neu5Ac + LacCer <=> H2O + GM3 | cytosol | 3.2.1.18 | 508451_._14_._peg_._222 | -
rxn03467_c: rxn03467 | H2O + GT1b <=> Neu5Ac + GD1b | cytosol | 3.2.1.18 | 508451_._14_._peg_._222 | -
rxn06760_c: rxn06760 | Neu5Ac + GM1 <=> H2O + GD1a | cytosol | 3.2.1.18 | 508451_._14_._peg_._222 | -
rxn03185_c: rxn03185 | CMP-N-acetylneuraminate + GD1a <=> CMP + H+ + GT1b | cytosol | 2.4.99.8 | 508451_._14_._peg_._885 | -
rxn06759_c: rxn06759 | CMP-N-acetylneuraminate + GM1 <=> CMP + H+ + GD1b | cytosol | 2.4.99.8 | 508451_._14_._peg_._885 | -
rxn05814_c: ATP:nucleoside-phosphate phosphotransferase | ATP + Nucleoside phosphate <=> ADP + NDP | cytosol | 2.7.4.4 | 508451_._14_._peg_._889 | -
rxn08308_c: CDP-diacylglycerol synthetase (n-C14:1) | CTP + 1,2-ditetradec-7-enoyl-sn-glycerol 3-phosphate <=> PPi + H+ + CDP-1,2-ditetradec-7-enoylglycerol | cytosol | 2.7.7.41 | 508451_._14_._peg_._937 | -
rxn09110_c: Phosphatidylglycerol synthase (n-C14:1) | Glycerol-3-phosphate + CDP-1,2-ditetradec-7-enoylglycerol <=> CMP + Phosphatidylglycerophosphate ditetradec-7-enoyl | cytosol | 2.7.8.5 | 508451_._14_._peg_._645 | -
rxn08669_c: Glycerophosphodiester phosphodiesterase (Glycerophosphoglycerol) | H2O + Glycerophosphoglycerol <=> H+ + Glycerol-3-phosphate + Glycerol | cytosol | 3.1.4.46 | 508451_._14_._peg_._1297 or 508451_._14_._peg_._1688 | -
rxn10262_c: isopentadecanoyl-CDPdiacylglycerol:sn-glycerol-3-phosphate 3-phosphatidyltransferase | Glycerol-3-phosphate + CDP-1,2-diisopentadecanoylglycerol <=> CMP + Diisopentadecanoylphosphatidylglycerophosphate | cytosol | 2.7.8.5 | 508451_._14_._peg_._645 | -
rxn10263_c: anteisopentadecanoyl-CDPdiacylglycerol:sn-glycerol-3-phosphate 3-phosphatidyltransferase | Glycerol-3-phosphate + CDP-1,2-dianteisopentadecanoylglycerol <=> CMP + Dianteisopentadecanoylphosphatidylglycerophosphate | cytosol | 2.7.8.5 | 508451_._14_._peg_._645 | -
rxn09111_c: Phosphatidylglycerol synthase (n-C16:0) | Glycerol-3-phosphate + CDP-1,2-dihexadecanoylglycerol <=> CMP + Phosphatidylglycerophosphate dihexadecanoyl | cytosol | 2.7.8.5 | 508451_._14_._peg_._645 | -
rxn09114_c: Phosphatidylglycerol synthase (n-C18:1) | Glycerol-3-phosphate + CDP-1,2-dioctadec-11-enoylglycerol <=> CMP + Phosphatidylglycerophosphate dioctadec-11-enoyl | cytosol | 2.7.8.5 | 508451_._14_._peg_._645 | -
rxn09113_c: Phosphatidylglycerol synthase (n-C18:0) | Glycerol-3-phosphate + CDP-1,2-dioctadecanoylglycerol <=> CMP + Phosphatidylglycerophosphate dioctadecanoyl | cytosol | 2.7.8.5 | 508451_._14_._peg_._645 | -
rxn10260_c: anteisoheptadecanoyl-CDPdiacylglycerol:sn-glycerol-3-phosphate 3-phosphatidyltransferase | Glycerol-3-phosphate + CDP-1,2-dianteisoheptadecanoylglycerol <=> CMP + Dianteisoheptadecanoylphosphatidylglycerophosphate | cytosol | 2.7.8.5 | 508451_._14_._peg_._645 | -
rxn10266_c: anteisoheptadecanoyl-Phosphatidylglycerophosphate phosphohydrolase | H2O + Dianteisoheptadecanoylphosphatidylglycerophosphate => Phosphate + H+ + Dianteisoheptadecanoylphosphatidylglycerol | cytosol | 3.1.3.27 | - | -
rxn10338_c: anteisoheptadecanoyl-cardiolipin synthase | 2 Dianteisoheptadecanoylphosphatidylglycerol => Glycerol + Anteisoheptadecanoylcardiolipin (B. subtilis) | cytosol | - | - | -
rxn09109_c: Phosphatidylglycerol synthase (n-C14:0) | Glycerol-3-phosphate + CDP-1,2-ditetradecanoylglycerol <=> CMP + Phosphatidylglycerophosphate ditetradecanoyl | cytosol | 2.7.8.5 | 508451_._14_._peg_._645 | -
rxn10259_c: isoheptadecanoyl-CDPdiacylglycerol:sn-glycerol-3-phosphate 3-phosphatidyltransferase | Glycerol-3-phosphate + CDP-1,2-diisoheptadecanoylglycerol <=> CMP + Diisoheptadecanoylphosphatidylglycerophosphate | cytosol | 2.7.8.5 | 508451_._14_._peg_._645 | -
rxn10265_c: isoheptadecanoyl-Phosphatidylglycerophosphate phosphohydrolase | H2O + Diisoheptadecanoylphosphatidylglycerophosphate => Phosphate + H+ + Diisoheptadecanoylphosphatidylglycerol | cytosol | 3.1.3.27 | - | -
rxn10337_c: isoheptadecanoyl-cardiolipin synthase | 2 Diisoheptadecanoylphosphatidylglycerol => Glycerol + Isoheptadecanoylcardiolipin (B. subtilis) | cytosol | - | - | -
rxn10261_c: isotetradecanoyl-CDPdiacylglycerol:sn-glycerol-3-phosphate 3-phosphatidyltransferase | Glycerol-3-phosphate + CDP-1,2-diisotetradecanoylglycerol <=> CMP + Diisotetradecanoylphosphatidylglycerophosphate | cytosol | 2.7.8.5 | 508451_._14_._peg_._645 | -
rxn09108_c: Phosphatidylglycerol synthase (n-C12:0) | Glycerol-3-phosphate + CDP-1,2-didodecanoylglycerol <=> CMP + Phosphatidylglycerophosphate didodecanoyl | cytosol | 2.7.8.5 | 508451_._14_._peg_._645 | -
rxn09112_c: Phosphatidylglycerol synthase (n-C16:1) | Glycerol-3-phosphate + CDP-1,2-dihexadec-9-enoylglycerol <=> CMP + Phosphatidylglycerophosphate dihexadec-9-enoyl | cytosol | 2.7.8.5 | 508451_._14_._peg_._645 | -
rxn10205_c: isoheptadecanoyl-glycerol-3-phosphate O-acyltransferase | Glycerol-3-phosphate + fa11coa => CoA + 1-isoheptadecanoyl-sn-glycerol 3-phosphate | cytosol | 2.3.1.15 | - | -
rxn10214_c: isoheptadecanoyl-1-acylglycerol-3-phosphate O-acyltransferase | fa11coa + 1-isoheptadecanoyl-sn-glycerol 3-phosphate => CoA + H+ + 1,2-diisoheptadecanoyl-sn-glycerol 3-phosphate | cytosol | 2.3.1.51 | - | -
rxn10220_c: isoheptadecanoyl-phosphatidate cytidylyltransferase | CTP + 1,2-diisoheptadecanoyl-sn-glycerol 3-phosphate <=> PPi + H+ + CDP-1,2-diisoheptadecanoylglycerol | cytosol | 2.7.7.41 | 508451_._14_._peg_._937 | -
rxn10226_c: isoheptadecanoyl-CDPdiacylglycerol-serine O-phosphatidyltransferase | L-Serine + CDP-1,2-diisoheptadecanoylglycerol => CMP + 2 H+ + Diisoheptadecanoylphosphatidylserine | cytosol | 2.7.8.8 | - | -
rxn10232_c: isoheptadecanoyl-phosphatidylserine decarboxylase | 2 H+ + Diisoheptadecanoylphosphatidylserine => CO2 + Diisoheptadecanoylphosphatidylethanolamine | cytosol | 4.1.1.65 | - | -
rxn10238_c: isoheptadecanoyl-phosphatidic acid phosphatase | H2O + 1,2-diisoheptadecanoyl-sn-glycerol 3-phosphate => Phosphate + H+ + 1,2-Diisoheptadecanoyl-sn-glycerol | cytosol | 3.1.3.4 | - | -
rxn10283_c: isoheptadecanoyl-UDP-glucosyltransferase (monoglucosyl) | UDP-glucose + 1,2-Diisoheptadecanoyl-sn-glycerol => UDP + Monoglucosyl-1,2 diisoheptadecanoylglycerol | cytosol | - | - | -
rxn10274_c: isoheptadecanoyl-UDP-glucosyltransferase (diglucosyl) | UDP-glucose + Monoglucosyl-1,2 diisoheptadecanoylglycerol => UDP + Diglucosyl-1,2 diisoheptadecanoylglycerol | cytosol | - | - | -
rxn10292_c: isoheptadecanoyl-lipoteichoic acid synthesis (n=24), linked, unsubstituted | 24 CDPglycerol + Diglucosyl-1,2 diisoheptadecanoylglycerol <=> 24 CMP + 24 H+ + Isoheptadecanoyllipoteichoic acid (n=24), linked, unsubstituted | cytosol | 2.7.8.12 | 508451_._14_._peg_._1842 | -
rxn10301_c: isoheptadecanoyl-lipoteichoic acid synthesis (n=24), linked, glucose substituted | 24 UDP-glucose + Isoheptadecanoyllipoteichoic acid (n=24), linked, unsubstituted <=> 24 UDP + Isoheptadecanoyllipoteichoic acid (n=24), linked, glucose substituted | cytosol | 2.4.1.52 | 508451_._14_._peg_._1831 | -
rxn10319_c: isoheptadecanoyl-lipoteichoic acid synthesis (n=24), unlinked, D-alanine substituted | 24 ATP + 24 D-Alanine + Isoheptadecanoyllipoteichoic acid (n=24), linked, unsubstituted => 24 PPi + 24 AMP + 48 H+ + Isoheptadecanoyllipoteichoic acid (n=24), linked, D-alanine substituted | cytosol | - | 508451_._14_._peg_._1897 | -
rxn10310_c: isoheptadecanoyl-lipoteichoic acid synthesis (n=24), linked, N-acetylglucosamine substituted | 24 UDP-N-acetylglucosamine + Isoheptadecanoyllipoteichoic acid (n=24), linked, unsubstituted => 24 UDP + Isoheptadecanoyllipoteichoic acid (n=24), linked, N-acetyl-D-glucosamine | cytosol | 2.7.8.- | - | -
rxn08822_c: Lysophospholipase L2 (2-acylglycerophosphotidate, n-C18:0) | 2 H+ + Glycerol-3-phosphate + ocdca => H2O + 2-octadecanoyl-sn-glycerol 3-phosphate | cytosol | 3.1.1.5 | - | -
rxn09128_c: Phospholipase A1 (phosphatidate, n-C18:0) (periplasm) | H+ + ocdca + 2-octadecanoyl-sn-glycerol 3-phosphate => H2O + 1,2-dioctadecanoyl-sn-glycerol 3-phosphate | cytosol | 3.1.1.32 | - | -
rxn08311_c: CDP-diacylglycerol synthetase (n-C18:0) | CTP + 1,2-dioctadecanoyl-sn-glycerol 3-phosphate <=> PPi + H+ + CDP-1,2-dioctadecanoylglycerol | cytosol | 2.7.7.41 | 508451_._14_._peg_._937 | -
rxn09067_c: Phosphatidate phosphatase (n-C18:0) | H2O + 1,2-dioctadecanoyl-sn-glycerol 3-phosphate => Phosphate + H+ + 1,2-Diacyl-sn-glycerol dioctadecanoyl | cytosol | 3.1.3.4 | - | -
rxn10282_c: stearoyl-UDP-glucosyltransferase (monoglucosyl) | UDP-glucose + 1,2-Diacyl-sn-glycerol dioctadecanoyl => UDP + Monoglucosyl-1,2 distearoylglycerol | cytosol | - | - | -
rxn10273_c: stearoyl-UDP-glucosyltransferase (diglucosyl) | UDP-glucose + Monoglucosyl-1,2 distearoylglycerol => UDP + Diglucosyl-1,2 distearoylglycerol | cytosol | - | - | -
rxn10291_c: stearoyl-lipoteichoic acid synthesis (n=24), linked, unsubstituted | 24 CDPglycerol + Diglucosyl-1,2 distearoylglycerol <=> 24 CMP + 24 H+ + Stearoyllipoteichoic acid (n=24), linked, unsubstituted | cytosol | 2.7.8.12 | 508451_._14_._peg_._1842 | -
rxn10300_c: stearoyl-lipoteichoic acid synthesis (n=24), linked, glucose substituted | 24 UDP-glucose + Stearoyllipoteichoic acid (n=24), linked, unsubstituted <=> 24 UDP + Stearoyllipoteichoic acid (n=24), linked, glucose substituted | cytosol | 2.4.1.52 | 508451_._14_._peg_._1831 | -
rxn10318_c: stearoyl-lipoteichoic acid synthesis (n=24), unlinked, D-alanine substituted | 24 ATP + 24 D-Alanine + Stearoyllipoteichoic acid (n=24), linked, unsubstituted => 24 PPi + 24 AMP + 48 H+ + Stearoyllipoteichoic acid (n=24), linked, D-alanine substituted | cytosol | - | 508451_._14_._peg_._1897 | -
rxn10309_c: stearoyl-lipoteichoic acid synthesis (n=24), linked, N-acetylglucosamine substituted | 24 UDP-N-acetylglucosamine + Stearoyllipoteichoic acid (n=24), linked, unsubstituted => 24 UDP + Stearoyllipoteichoic acid (n=24), linked, N-acetyl-D-glucosamine | cytosol | 2.7.8.- | - | -
rxn10206_c: anteisoheptadecanoyl-glycerol-3-phosphate O-acyltransferase | Glycerol-3-phosphate + fa12coa => CoA + 1-anteisoheptadecanoyl-sn-glycerol 3-phosphate | cytosol | 2.3.1.15 | - | -
rxn10215_c: anteisoheptadecanoyl-1-acylglycerol-3-phosphate O-acyltransferase | fa12coa + 1-anteisoheptadecanoyl-sn-glycerol 3-phosphate => CoA + H+ + 1,2-dianteisoheptadecanoyl-sn-glycerol 3-phosphate | cytosol | 2.3.1.51 | - | -
rxn10221_c: anteisoheptadecanoyl-phosphatidate cytidylyltransferase | CTP + 1,2-dianteisoheptadecanoyl-sn-glycerol 3-phosphate <=> PPi + H+ + CDP-1,2-dianteisoheptadecanoylglycerol | cytosol | 2.7.7.41 | 508451_._14_._peg_._937 | -
rxn10227_c: anteisoheptadecanoyl-CDPdiacylglycerol-serine O-phosphatidyltransferase | L-Serine + CDP-1,2-dianteisoheptadecanoylglycerol => CMP + 2 H+ + Dianteisoheptadecanoylphosphatidylserine | cytosol | 2.7.8.8 | - | -
rxn10233_c: anteisoheptadecanoyl-phosphatidylserine decarboxylase | 2 H+ + Dianteisoheptadecanoylphosphatidylserine => CO2 + Dianteisoheptadecanoylphosphatidylethanolamine | cytosol | 4.1.1.65 | - | -
rxn10239_c: anteisoheptadecanoyl-phosphatidic acid phosphatase | H2O + 1,2-dianteisoheptadecanoyl-sn-glycerol 3-phosphate => Phosphate + H+ + 1,2-Dianteisoheptadecanoyl-sn-glycerol | cytosol | 3.1.3.4 | - | -
rxn10284_c: anteisoheptadecanoyl-UDP-glucosyltransferase (monoglucosyl) | UDP-glucose + 1,2-Dianteisoheptadecanoyl-sn-glycerol => UDP + Monoglucosyl-1,2 dianteisoheptadecanoylglycerol | cytosol | - | - | -
rxn10275_c: anteisoheptadecanoyl-UDP-glucosyltransferase (diglucosyl) | UDP-glucose + Monoglucosyl-1,2 dianteisoheptadecanoylglycerol => UDP + Diglucosyl-1,2 dianteisoheptadecanoylglycerol | cytosol | - | - | -
rxn10293_c: anteisoheptadecanoyl-lipoteichoic acid synthesis (n=24), linked, unsubstituted | 24 CDPglycerol + Diglucosyl-1,2 dianteisoheptadecanoylglycerol <=> 24 CMP + 24 H+ + Anteisoheptadecanoyllipoteichoic acid (n=24), linked, unsubstituted | cytosol | 2.7.8.12 | 508451_._14_._peg_._1842 | -
rxn10302_c: anteisoheptadecanoyl-lipoteichoic acid synthesis (n=24), linked, glucose substituted | 24 UDP-glucose + Anteisoheptadecanoyllipoteichoic acid (n=24), linked, unsubstituted <=> 24 UDP + Anteisoheptadecanoyllipoteichoic acid (n=24), linked, glucose substituted | cytosol | 2.4.1.52 | 508451_._14_._peg_._1831 | -
rxn10320_c: anteisoheptadecanoyl-lipoteichoic acid synthesis (n=24), unlinked, D-alanine substituted | 24 ATP + 24 D-Alanine + Anteisoheptadecanoyllipoteichoic acid (n=24), linked, unsubstituted => 24 PPi + 24 AMP + 48 H+ + Anteisoheptadecanoyllipoteichoic acid (n=24), linked, D-alanine substituted | cytosol | - | 508451_._14_._peg_._1897 | -
rxn10311_c: anteisoheptadecanoyl-lipoteichoic acid synthesis (n=24), linked, N-acetylglucosamine substituted | 24 UDP-N-acetylglucosamine + Anteisoheptadecanoyllipoteichoic acid (n=24), linked, unsubstituted => 24 UDP + Anteisoheptadecanoyllipoteichoic acid (n=24), linked, N-acetyl-D-glucosamine | cytosol | 2.7.8.- | - | -
rxn08971_c: NADH dehydrogenase (menaquinone-8 & 0 protons) | NADH + H+ + Menaquinone 8 => NAD + Menaquinol 8 | cytosol | 1.6.5.3 | 508451_._14_._peg_._1058 | -
rxn08976_c: quinone reductase | NADH + H+ + 2-Demethylmenaquinone 8 => NAD + 2-Demethylmenaquinol 8 | cytosol | 1.6.5.2, 1.6.5.3 | 508451_._14_._peg_._1058 | -
rxn02687_c: rxn02687 | NAD + (R)-Mandelate <=> NADH + H+ + Benzoylformate | cytosol | 1.1.1.379, 1.2.1.- | 508451_._14_._peg_._183 | -
rxn03509_c: 2-Aryl-2-methylmalonate carboxy-lyase | H+ + 2-Aryl-2-methylmalonate <=> CO2 + 2-Arylpropionate | cytosol | 4.1.1.76 | 508451_._14_._peg_._159 | -
rxn02703_c: ATP:sedoheptulose 1-phosphotransferase | ATP + Volemulose <=> ADP + Sedoheptulose 1-phosphate | cytosol | 2.7.1.3 | 508451_._14_._peg_._1215 | -
rxn08521_c: reduced-riboflavin:NAD+ oxidoreductase | NADH + 2 H+ + Riboflavin <=> NAD + Reduced riboflavin | cytosol | 1.5.1.30, 1.5.1.41 | 508451_._14_._peg_._882 | -
rxn10060_c: NAD kinase (dTTP) | NAD + TTP <=> NADP + H+ + dTDP | cytosol | 2.7.1.23 | 508451_._14_._peg_._631 | -